Drug metabolism - cytochrome P450 in Bombilactobacillus mellis
Subsystem of Lactobacillus mellis strain Hon2 (Tjmoutinho/Lactobacillus), a genome-scale metabolic model of Bombilactobacillus mellis. It holds 3 reactions and 3 genes.
The model file names no subsystems; reactions are grouped by the subsystem or pathway that their identifiers have in BiGG, VMH, KEGG or MetaCyc, so a group may be only a fragment of its pathway.

1. 4-hydroxy-5-phenyltetrahydro-1,3-oxazin-2-one:NAD+ oxidoreductase, EC 1.1.1.1
   NAD + 4-Hydroxy-5-phenyltetrahydro-1,3-oxazin-2-one <-> NADH + H+ + 5-Phenyl-1,3-oxazinane-2,4-dione  (cytosol)
   Genes: 1218508_._4_._peg_._1392 or 1218508_._4_._peg_._718 or 1218508_._4_._peg_._893

2. alcophosphamide:NAD+ oxidoreductase, EC 1.1.1.1
   NADH + H+ + Aldophosphamide <-> NAD + Alcophosphamide  (cytosol)
   Genes: 1218508_._4_._peg_._1392 or 1218508_._4_._peg_._718 or 1218508_._4_._peg_._893

3. 2-phenyl-1,3-propanediol monocarbamate:NAD+ oxidoreductase, EC 1.1.1.1
   NAD + 2-Phenyl-1,3-propanediol monocarbamate <-> NADH + H+ + 3-Carbamoyl-2-phenylpropionaldehyde  (cytosol)
   Genes: 1218508_._4_._peg_._1392 or 1218508_._4_._peg_._718 or 1218508_._4_._peg_._893